Glutathione metabolism in Enterococcus faecalis Fly 2
Subsystem of AGORA2 Enterococcus faecalis Fly 2, a genome-scale metabolic model of Enterococcus faecalis Fly 2, version 2.01. It holds 4 reactions and 4 genes.

- L-cysteinylglycine + H2O → L-cysteine + Glycine in the cytosol. Alanyl Aminopeptidase (Cys-Gly) (EC 3.4.11.1, 3.4.11.2, 3.4.11.23, 3.4.13.-, 3.4.13.18), encoded by WOC_RS12085 or WOC_RS07100.
- ATP + L-cysteine + L-glutamate → ADP + gamma-L-Glutamyl-L-cysteine + H+ + phosphate in the cytosol. Gamma-Glutamylcysteine Synthetase (EC 6.3.2.2), encoded by WOC_RS15190.
- ATP + gamma-L-Glutamyl-L-cysteine + Glycine → ADP + Reduced glutathione + H+ + phosphate in the cytosol. Glutathione Synthetase (EC 6.3.2.3), encoded by WOC_RS15190.
- 2 Reduced glutathione + NADP+ ⇌ Oxidized glutathione + H+ + NADPH in the cytosol. glutathione disulfide reductase (EC 1.8.1.7), encoded by WOC_RS15925.